AUG25_reduced_model_CF_ZeLa_P4_Bio148 (LewisLabUCSD/iCHO3K): NUCLEOTIDE METABOLISM
Organism: an organism or community that the file does not name
155 reactions and 157 genes.

reaction | equation | compartment | EC | gene rule | PMID
adenylate kinase | atp c10h12n5o13p3 + amp c10h12n5o7p <=> 2 adp c10h12n5o10p2 | cytosol | 2.7.4.3 | Cmpk1 or Ak1 or Ak5 or Ak7 or Ak8 or Ak9 or LOC100774576 | -
adenylate kinase, mitochondrial | atp c10h12n5o13p3 + amp c10h12n5o7p <=> 2 adp c10h12n5o10p2 | mitochondrion | 2.7.4.3 | Ak2 or Ak3 or LOC100774512 or Ak4 | -
adentylate kinase (GTP) | gtp c10h12n5o14p3 + amp c10h12n5o7p <=> adp c10h12n5o10p2 + gdp c10h12n5o11p2 | mitochondrion | 2.7.4.10, 2.7.4.4 | Ak3 | -
adenylate cyclase | atp c10h12n5o13p3 => diphosphate + camp c10h11n5o6p | cytosol | 4.6.1.1 | Adcy1 or Adcy2 or Adcy3 or Adcy4 or Adcy5 or Adcy6 or Adcy7 or Adcy9 or Adcy10 or LOC113837458 | -
3',5'-cyclic-nucleotide phosphodiesterase | h2o + camp c10h11n5o6p => amp c10h12n5o7p + H+ | cytosol | 3.1.4.17, 3.1.4.53 | Pde1b or Pde2a or Pde10a or Pde7b or Pde4d or Pde8b or LOC100756511 or Pde4a or Pde8a or Pde7a or Pde1a or Pde4c or Pde3a or Pde4b or Pde1c or Pde3b | -
adenosine kinase, nucleus | atp c10h12n5o13p3 + adenosine => H+ + adp c10h12n5o10p2 + amp c10h12n5o7p | nucleus | 2.7.1.20, 2.7.1.74 | Adk | -
ADPribose diphosphatase | h2o + adpribose c15h21n5o14p2 => amp c10h12n5o7p + 2 H+ + alpha-d-ribose 5-phosphate | cytosol | 3.6.1.13 | Nudt5 or Adprm | -
Adenosine monophosphate deaminase | amp c10h12n5o7p + H+ + h2o => ammonium + imp c10h11n4o8p | cytosol | 3.5.4.17, 3.5.4.6 | Ampd2 or Ampd1 or Ampd3 | -
adenylosuccinate synthase | l-aspartate(1-) + gtp c10h12n5o14p3 + imp c10h11n4o8p => 2 H+ + phosphate + gdp c10h12n5o11p2 + n6-(1,2-dicarboxyethyl)-amp | cytosol | 6.3.4.4 | Adss2 or Adss1 | -
adenylosuccinate lyase | n6-(1,2-dicarboxyethyl)-amp => fumarate + amp c10h12n5o7p | cytosol | - | Adsl | -
IMP dehydrogenase | h2o + NAD+ + imp c10h11n4o8p => H+ + NADH + xanthosine 5'-phosphate | cytosol | 1.1.1.205 | Impdh1 or Impdh2 | -
GMP synthase | atp c10h12n5o13p3 + h2o + l-glutamine + xanthosine 5'-phosphate => amp c10h12n5o7p + 2 H+ + diphosphate + l-glutamate(1-) + gmp c10h12n5o8p | cytosol | 6.3.5.2 | Gmps | -
guanylate kinase (GMP:ATP) | atp c10h12n5o13p3 + gmp c10h12n5o8p <=> adp c10h12n5o10p2 + gdp c10h12n5o11p2 | cytosol | 2.7.4.8 | Guk1 | -
GMP reductase | 2 H+ + NADPH + gmp c10h12n5o8p => ammonium + NADP+ + imp c10h11n4o8p | cytosol | 1.7.1.7 | Gmpr2 or Gmpr | -
5'-nucleotidase (GMP) | h2o + gmp c10h12n5o8p => phosphate + guanosine | cytosol | 3.1.3.5 | Nt5c2 or Nt5c or Nt5c1b or Nt5c1a or Nt5c3a or Nt5e | -
5'-nucleotidase (XMP) | h2o + xanthosine 5'-phosphate => phosphate + xanthosine | cytosol | 3.1.3.5 | Nt5c2 or Nt5c or Nt5c1b or Nt5c1a or Nt5c3a or Nt5e | -
purine-nucleoside phosphorylase (Xanthosine) | phosphate + xanthosine <=> alpha-d-ribose 1-phosphate + xanthine | cytosol | 2.4.2.-, 2.4.2.1 | Pnp | -
purine-nucleoside phosphorylase (Adenosine) | phosphate + adenosine <=> adenine + alpha-d-ribose 1-phosphate | cytosol | 2.4.2.1 | Pnp | -
ATP diphosphohydrolase | 2 h2o + atp c10h12n5o13p3 => 2 H+ + 2 phosphate + amp c10h12n5o7p | extracellular space | 3.6.1.5 | Entpd3 or Entpd2 or Entpd5 or Entpd1 or Entpd6 or Entpd3 | -
ATP diphosphohydrolase | h2o + adp c10h12n5o10p2 => H+ + phosphate + amp c10h12n5o7p | extracellular space | 3.1.3, 3.1.3.2, 3.6.1.15 | Entpd3 or Entpd2 or Entpd5 or Entpd1 or Entpd6 or Entpd8 | -
3',5'-bisphosphate nucleotidase | h2o + adenosine 3',5'-bismonophosphate => amp c10h12n5o7p + phosphate | cytosol | 3.1.3.7, 3.1.3.97 | Bpnt1 | -
ATPcytidine 5-phosphotransferase | atp c10h12n5o13p3 + cytidine => H+ + adp c10h12n5o10p2 + cmp c9h12n3o8p | cytosol | 2.7.1.213, 2.7.1.48 | Uck1 or Uck2 | -
cytidylate kinase (CMP) | atp c10h12n5o13p3 + cmp c9h12n3o8p <=> adp c10h12n5o10p2 + cdp c9h12n3o11p2 | cytosol | 2.7.4.14, 2.7.4.25 | Cmpk1 or Ak9 or Ak7 or Ak8 | -
cytidylate kinase (CMP,dGTP) | dgtp c10h12n5o13p3 + cmp c9h12n3o8p <=> cdp c9h12n3o11p2 + dgdp c10h12n5o10p2 | cytosol | - | Cmpk1 | -
cytidylate kinase (CMP)(GTP) | gtp c10h12n5o14p3 + cmp c9h12n3o8p <=> gdp c10h12n5o11p2 + cdp c9h12n3o11p2 | cytosol | - | Cmpk1 or Ak9 or Ak5 or Ak7 or Ak8 | -
cytidylate kinase (dCMP) | ctp c9h12n3o14p3 + dcmp c9h12n3o7p <=> cdp c9h12n3o11p2 + dcdp c9h12n3o10p2 | cytosol | - | Cmpk1 | -
cytidylate kinase (CMP,CTP) | ctp c9h12n3o14p3 + cmp c9h12n3o8p <=> 2 cdp c9h12n3o11p2 | cytosol | - | Cmpk1 | -
cytidylate kinase (CMP,UTP) | Uridine 5'-triphosphate + cmp c9h12n3o8p <=> udp c9h11n2o12p2 + cdp c9h12n3o11p2 | cytosol | - | Cmpk1 | -
cytidylate kinase (CMP,dATP) | datp c10h12n5o12p3 + cmp c9h12n3o8p <=> cdp c9h12n3o11p2 + dadp c10h12n5o9p2 | cytosol | - | Cmpk1 | -
cytidylate kinase (CMP,dCTP) | cmp c9h12n3o8p + dctp c9h12n3o13p3 <=> cdp c9h12n3o11p2 + dcdp c9h12n3o10p2 | cytosol | - | Cmpk1 | -
Polyribonucleotide Nucleotidyltransferase | 0.18 adp c10h12n5o10p2 + 0.34 gdp c10h12n5o11p2 + 0.18 udp c9h11n2o12p2 + 0.3 cdp c9h12n3o11p2 => phosphate + rna | cytosol | - | Pnpt1 | -
Exodeoxyribonuclease Iii | h2o + rna => 0.18 amp c10h12n5o7p + 0.18 ump c9h11n2o9p + 0.3 cmp c9h12n3o8p + 0.34 gmp c10h12n5o8p | cytosol | - | Rad1 or Rad9a or Trex2 or Trex1 | -
dUTP:cytidine 5-phosphotransferase | cytidine + dutp c9h11n2o14p3 <=> H+ + cmp c9h12n3o8p + dudp c9h11n2o11p2 | cytosol | - | Uck1 or Uck2 | -
nucleoside-diphosphatase (dUDP) | h2o + dudp c9h11n2o11p2 => H+ + phosphate + dump c9h11n2o8p | cytosol | 3.6.1.23 | Dtymk | -
thymidylate synthase | 5,10-methylenetetrahydrofolate + dump c9h11n2o8p => 7,8-dihydrofolate + dtmp c10h13n2o8p | cytosol | 2.1.1.45 | Tyms | -
2-deoxynucleoside 5-phosphate N-hydrolase | 2 h2o + dtmp c10h13n2o8p => d-ribitol 5-phosphate + thymine c5h6n2o2 | cytosol | - | Dnph1 | -
dTMP kinase | atp c10h12n5o13p3 + dtmp c10h13n2o8p <=> adp c10h12n5o10p2 + dtdp c10h13n2o11p2 | cytosol | 2.7.4.12, 2.7.4.13, 2.7.4.9 | Dtymk | -
nucleoside-diphosphate kinase (ATP:dTDP) | atp c10h12n5o13p3 + dtdp c10h13n2o11p2 <=> adp c10h12n5o10p2 + dttp c10h13n2o14p3 | cytosol | 2.7.4.6 | LOC100765627 or Nme7 or Nme3 or Ak9 | -
dTTP diphosphatase | h2o + dttp c10h13n2o14p3 => H+ + diphosphate + dtmp c10h13n2o8p | cytosol | - | Dctpp1 | -
uridylate kinase (dUMP) | atp c10h12n5o13p3 + dump c9h11n2o8p <=> adp c10h12n5o10p2 + dudp c9h11n2o11p2 | cytosol | - | Cmpk1 or Dtymk | -
Nucleoside-diphosphate kinase (ATP:dUDP) | atp c10h12n5o13p3 + dudp c9h11n2o11p2 <=> adp c10h12n5o10p2 + dutp c9h11n2o14p3 | cytosol | 2.7.4.6 | LOC100765627 or Nme7 or Nme3 or Ak9 | -
dUTP:uridine 5-phosphotransferase Pyrimidine metabolism EC:2.7.1.48 | dutp c9h11n2o14p3 + uridine <=> H+ + ump c9h11n2o9p + dudp c9h11n2o11p2 | cytosol | - | Uck2 or Uck1 or Uckl1 | -
UMP kinase | atp c10h12n5o13p3 + ump c9h11n2o9p <=> adp c10h12n5o10p2 + udp c9h11n2o12p2 | cytosol | 2.7.4.14, 2.7.4.22, 2.7.4.4 | Cmpk1 | -
cytidylate kinase (dCMP,UTP) | Uridine 5'-triphosphate + dcmp c9h12n3o7p <=> udp c9h11n2o12p2 + dcdp c9h12n3o10p2 | cytosol | - | Cmpk1 | -
cytidylate kinase (dCMP,dGTP) | dgtp c10h12n5o13p3 + dcmp c9h12n3o7p <=> dgdp c10h12n5o10p2 + dcdp c9h12n3o10p2 | cytosol | - | Cmpk1 | -
cytidylate kinase (dCMP,dCTP) | dctp c9h12n3o13p3 + dcmp c9h12n3o7p <=> 2 dcdp c9h12n3o10p2 | cytosol | - | Cmpk1 | -
cytidylate kinase (dCMP,dATP) | datp c10h12n5o12p3 + dcmp c9h12n3o7p <=> dadp c10h12n5o9p2 + dcdp c9h12n3o10p2 | cytosol | - | Cmpk1 | -
adenylate kinase (d form) | datp c10h12n5o12p3 + damp c10h12n5o6p <=> 2 dadp c10h12n5o9p2 | cytosol | - | Cmpk1 or Ak5 | -
deoxyadenylate kinase | atp c10h12n5o13p3 + damp c10h12n5o6p <=> adp c10h12n5o10p2 + dadp c10h12n5o9p2 | cytosol | - | Cmpk1 or Ak1 or Ak5 or Ak7 or Ak8 or Ak9 | -
deoxyadenylate kinase (GTP) | gtp c10h12n5o14p3 + damp c10h12n5o6p <=> gdp c10h12n5o11p2 + dadp c10h12n5o9p2 | cytosol | - | Cmpk1 | -
Nucleoside-diphosphate kinase (ATP:dADP) | atp c10h12n5o13p3 + dadp c10h12n5o9p2 <=> adp c10h12n5o10p2 + datp c10h12n5o12p3 | cytosol | 2.7.4.6 | LOC100765627 or Nme7 or Nme3 or Ak9 | -
dATP diphosphatase | h2o + datp c10h12n5o12p3 => H+ + diphosphate + damp c10h12n5o6p | cytosol | - | Dctpp1 | -
2-deoxynucleoside 5-phosphate N-hydrolase | 2 h2o + damp c10h12n5o6p => adenine + d-ribitol 5-phosphate | cytosol | - | Dnph1 | -
5'-nucleotidase (dAMP) | h2o + damp c10h12n5o6p => phosphate + deoxyadenosine | cytosol | 3.1.3.5, 3.1.3.89 | Nt5c2 or Nt5c or Nt5c1b or Nt5c1a or Nt5c3a or Nt5e | -
Deoxyadenosine deaminase | H+ + h2o + deoxyadenosine => ammonium + deoxyinosine | cytosol | 3.5.4.4 | Ada | -
deoxyadenosine kinase | atp c10h12n5o13p3 + deoxyadenosine => H+ + adp c10h12n5o10p2 + damp c10h12n5o6p | cytosol | 2.7.1.145, 2.7.1.74, 2.7.1.76 | Adk | -
UMP kinase (dATP) | datp c10h12n5o12p3 + ump c9h11n2o9p <=> udp c9h11n2o12p2 + dadp c10h12n5o9p2 | cytosol | - | Cmpk1 | -
nucleoside-diphosphate kinase (ATP:UDP) | atp c10h12n5o13p3 + udp c9h11n2o12p2 <=> adp c10h12n5o10p2 + Uridine 5'-triphosphate | cytosol | 2.7.4.6 | LOC100765627 or Nme7 or Nme3 or Ak9 | -
CTP synthase (NH4) | atp c10h12n5o13p3 + ammonium + Uridine 5'-triphosphate => 2 H+ + phosphate + adp c10h12n5o10p2 + ctp c9h12n3o14p3 | cytosol | 6.3.4.2 | Ctps1 or Ctps2 | -
Dna-Directed Rna Polymerase | 0.18 atp c10h12n5o13p3 + 0.34 gtp c10h12n5o14p3 + 0.3 ctp c9h12n3o14p3 + 0.18 Uridine 5'-triphosphate => diphosphate + rna | cytosol | - | LOC100766101 or Polr3b or Ripor1 or Polr2b or Polr3e or Polr1h or Polr1a or Tut7 or LOC100773010 or Polr2e or Polrmt or Polr2f or Polr2c or LOC100765719 or Polr3g or Papolg or Polr3gl or Polr1b or Polr3f or Tut4 or Polr1e or Polr2d or Polr2k or Polr3a or Tut1 or LOC100765374 or Polr2h or Tent2 or Polr2g or Polr3d or Polr1c or LOC100761930 or Nqo1 or Polr2a or Polr3c or Polr1d or Papolb | -
nucleoside-diphosphate kinase (ATP:CDP) | atp c10h12n5o13p3 + cdp c9h12n3o11p2 <=> adp c10h12n5o10p2 + ctp c9h12n3o14p3 | cytosol | 2.7.4.6 | LOC100765627 or Nme7 or Nme3 or Ak9 | -
UMP kinase (CTP) | ctp c9h12n3o14p3 + ump c9h11n2o9p <=> udp c9h11n2o12p2 + cdp c9h12n3o11p2 | cytosol | - | Cmpk1 | -
ribonucleoside-diphosphate reductase (CDP) | reduced thioredoxin + cdp c9h12n3o11p2 => h2o + oxidized thioredoxin + dcdp c9h12n3o10p2 | cytosol | 1.17.4.1 | Rrm1 and (Rrm2b or Rrm2) | -
cytidylate kinase (dCMP) | atp c10h12n5o13p3 + dcmp c9h12n3o7p <=> adp c10h12n5o10p2 + dcdp c9h12n3o10p2 | cytosol | 2.7.4.13, 2.7.4.14, 2.7.4.25 | Cmpk1 or Ak9 or Ak7 or Ak8 | -
cytidylate kinase (dCMP)(GTP) | gtp c10h12n5o14p3 + dcmp c9h12n3o7p <=> gdp c10h12n5o11p2 + dcdp c9h12n3o10p2 | cytosol | - | Cmpk1 or Ak5 or Ak7 or Ak8 | -
nucleoside-diphosphatase (dCDP) | h2o + dcdp c9h12n3o10p2 => H+ + phosphate + dcmp c9h12n3o7p | cytosol | 3.6.1.12, 3.6.1.6 | Dctpp1 | -
2-deoxynucleoside 5-phosphate N-hydrolase | 2 h2o + dcmp c9h12n3o7p => d-ribitol 5-phosphate + cytosine | cytosol | - | Dnph1 | -
nucleoside-diphosphate kinase (ATP:dCDP) | atp c10h12n5o13p3 + dcdp c9h12n3o10p2 <=> adp c10h12n5o10p2 + dctp c9h12n3o13p3 | cytosol | 2.7.4.6 | LOC100765627 or Nme7 or Nme3 or Ak9 | -
dCTP diphosphatase | h2o + dctp c9h12n3o13p3 => H+ + diphosphate + dcmp c9h12n3o7p | cytosol | - | Dctpp1 | -
UMP kinase (dCTP) | ump c9h11n2o9p + dctp c9h12n3o13p3 <=> udp c9h11n2o12p2 + dcdp c9h12n3o10p2 | cytosol | - | Cmpk1 | -
ribonucleoside-diphosphate reductase (UDP) | reduced thioredoxin + udp c9h11n2o12p2 => h2o + oxidized thioredoxin + dudp c9h11n2o11p2 | cytosol | 1.17.4.1 | Rrm1 and (Rrm2b or Rrm2) | -
thioredoxin reductase (NADPH) | H+ + NADPH + oxidized thioredoxin => NADP+ + reduced thioredoxin | cytosol | 1.6.4.5, 1.8.1.9 | Txnrd1 or Txnrd3 | -
ribonucleoside-diphosphate reductase (ADP) | adp c10h12n5o10p2 + reduced thioredoxin => h2o + oxidized thioredoxin + dadp c10h12n5o9p2 | cytosol | 1.17.4.1 | Rrm1 and (Rrm2b or Rrm2) | -
ribonucleoside-diphosphate reductase (GDP) | reduced thioredoxin + gdp c10h12n5o11p2 => h2o + oxidized thioredoxin + dgdp c10h12n5o10p2 | cytosol | 1.17.4.1 | Rrm1 and (Rrm2b or Rrm2) | -
deoxyguanylate kinase (dGMP:ATP) | atp c10h12n5o13p3 + dgmp c10h12n5o7p <=> adp c10h12n5o10p2 + dgdp c10h12n5o10p2 | cytosol | 2.7.4.12, 2.7.4.13, 2.7.4.8 | Guk1 | -
Nucleoside-diphosphate kinase (ATP:dGDP) | atp c10h12n5o13p3 + dgdp c10h12n5o10p2 <=> adp c10h12n5o10p2 + dgtp c10h12n5o13p3 | cytosol | 2.7.4.6 | LOC100765627 or Nme7 or Nme3 or Ak9 | -
UMP kinase (dGTP) | dgtp c10h12n5o13p3 + ump c9h11n2o9p <=> udp c9h11n2o12p2 + dgdp c10h12n5o10p2 | cytosol | - | Cmpk1 | -
UMP kinase (UTP) | Uridine 5'-triphosphate + ump c9h11n2o9p <=> 2 udp c9h11n2o12p2 | cytosol | - | Cmpk1 | -
UMP kinase (GTP) | gtp c10h12n5o14p3 + ump c9h11n2o9p <=> gdp c10h12n5o11p2 + udp c9h11n2o12p2 | cytosol | - | Cmpk1 | -
cytidine kinase (GTP) | gtp c10h12n5o14p3 + cytidine => H+ + gdp c10h12n5o11p2 + cmp c9h12n3o8p | cytosol | 2.7.1.213, 2.7.1.48 | Uck1 or Uck2 | -
cytidine kinase (ATP), mitochondrial | atp c10h12n5o13p3 + cytidine => H+ + adp c10h12n5o10p2 + cmp c9h12n3o8p | mitochondrion | 2.7.1.213, 2.7.1.48 | - | -
cytidylate kinase (CMP),mitochondrial | atp c10h12n5o13p3 + cmp c9h12n3o8p <=> adp c10h12n5o10p2 + cdp c9h12n3o11p2 | mitochondrion | 2.7.4.14, 2.7.4.25 | Cmpk2 | -
nucleoside-diphosphate kinase (ATP:CDP), mitochondrial | atp c10h12n5o13p3 + cdp c9h12n3o11p2 <=> adp c10h12n5o10p2 + ctp c9h12n3o14p3 | mitochondrion | 2.7.4.6 | Nme6 or Nme4 or Nme3 | -
cytidylate kinase (CMP,dGTP),nuclear | dgtp c10h12n5o13p3 + cmp c9h12n3o8p <=> cdp c9h12n3o11p2 + dgdp c10h12n5o10p2 | nucleus | - | Cmpk1 | -
cytidylate kinase (CMP),nuclear | atp c10h12n5o13p3 + cmp c9h12n3o8p <=> adp c10h12n5o10p2 + cdp c9h12n3o11p2 | nucleus | 2.7.4.14, 2.7.4.25 | Cmpk1 or Ak9 or Ak7 or Ak8 | -
cytidylate kinase (CMP),nuclear | gtp c10h12n5o14p3 + cmp c9h12n3o8p <=> cdp c9h12n3o11p2 + gdp c10h12n5o11p2 | nucleus | - | Cmpk1 or Ak9 or Ak5 or Ak8 | -
cytidylate kinase (dCMP,CTP),nuclear | ctp c9h12n3o14p3 + dcmp c9h12n3o7p <=> cdp c9h12n3o11p2 + dcdp c9h12n3o10p2 | nucleus | - | Cmpk1 | -
cytidylate kinase (CMP,CTP),nuclear | ctp c9h12n3o14p3 + cmp c9h12n3o8p <=> 2 cdp c9h12n3o11p2 | nucleus | - | Cmpk1 | -
cytidylate kinase (CMP,UTP),nuclear | Uridine 5'-triphosphate + cmp c9h12n3o8p <=> cdp c9h12n3o11p2 + udp c9h11n2o12p2 | nucleus | - | Cmpk1 | -
cytidylate kinase (CMP,dATP),nuclear | datp c10h12n5o12p3 + cmp c9h12n3o8p <=> cdp c9h12n3o11p2 + dadp c10h12n5o9p2 | nucleus | - | Cmpk1 | -
cytidylate kinase (CMP,dCTP),nuclear | dctp c9h12n3o13p3 + cmp c9h12n3o8p <=> cdp c9h12n3o11p2 + dcdp c9h12n3o10p2 | nucleus | - | Cmpk1 | -
UMP kinase (CTP),nuclear | ctp c9h12n3o14p3 + ump c9h11n2o9p <=> cdp c9h12n3o11p2 + udp c9h11n2o12p2 | nucleus | - | Cmpk1 | -
cytidylate kinase (dCMP,CTP),nuclear | Uridine 5'-triphosphate + dcmp c9h12n3o7p <=> dcdp c9h12n3o10p2 + udp c9h11n2o12p2 | nucleus | - | Cmpk1 | -
cytidylate kinase (dCMP,dGTP),nuclear | dgtp c10h12n5o13p3 + dcmp c9h12n3o7p <=> dgdp c10h12n5o10p2 + dcdp c9h12n3o10p2 | nucleus | - | Cmpk1 | -
cytidylate kinase (dCMP,dCTP),nuclear | dctp c9h12n3o13p3 + dcmp c9h12n3o7p <=> 2 dcdp c9h12n3o10p2 | nucleus | - | Cmpk1 | -
cytidylate kinase (dCMP,dATP),nuclear | datp c10h12n5o12p3 + dcmp c9h12n3o7p <=> dcdp c9h12n3o10p2 + dadp c10h12n5o9p2 | nucleus | - | Cmpk1 | -
UMP kinase (dATP),nuclear | datp c10h12n5o12p3 + ump c9h11n2o9p <=> dadp c10h12n5o9p2 + udp c9h11n2o12p2 | nucleus | - | Cmpk1 | -
UMP kinase (UTP),nuclear | ump c9h11n2o9p + Uridine 5'-triphosphate <=> 2 udp c9h11n2o12p2 | nucleus | - | Cmpk1 | -
UMP kinase (GTP),nuclear | gtp c10h12n5o14p3 + ump c9h11n2o9p <=> udp c9h11n2o12p2 + gdp c10h12n5o11p2 | nucleus | - | Cmpk1 | -
UMP kinase (dCTP),nuclear | dctp c9h12n3o13p3 + ump c9h11n2o9p <=> dcdp c9h12n3o10p2 + udp c9h11n2o12p2 | nucleus | - | Cmpk1 | -
cytidylate kinase (dCMP),nuclear | atp c10h12n5o13p3 + dcmp c9h12n3o7p <=> adp c10h12n5o10p2 + dcdp c9h12n3o10p2 | nucleus | 2.7.4.13, 2.7.4.14, 2.7.4.25 | Cmpk1 or Ak9 or Ak7 or Ak8 | -
cytidylate kinase (dCMP,GTP),nuclear | gtp c10h12n5o14p3 + dcmp c9h12n3o7p <=> dcdp c9h12n3o10p2 + gdp c10h12n5o11p2 | nucleus | - | Cmpk1 or Ak5 or Ak8 | -
UMP kinase (dGTP),nuclear | dgtp c10h12n5o13p3 + ump c9h11n2o9p <=> dgdp c10h12n5o10p2 + udp c9h11n2o12p2 | nucleus | - | Cmpk1 | -
UMP kinase, nuclear | atp c10h12n5o13p3 + ump c9h11n2o9p <=> adp c10h12n5o10p2 + udp c9h11n2o12p2 | nucleus | 2.7.4.14, 2.7.4.22, 2.7.4.4 | Cmpk1 | -
Deoxyadenosine deaminase, extracellular | H+ + h2o + deoxyadenosine => ammonium + deoxyinosine | extracellular space | 3.5.4.4 | Ada | -
deoxycytidine kinase, mitochondrial | atp c10h12n5o13p3 + deoxycytidine => H+ + adp c10h12n5o10p2 + dcmp c9h12n3o7p | mitochondrion | - | Tk2 | -
cytidylate kinase (dCMP),mitochondrial | atp c10h12n5o13p3 + dcmp c9h12n3o7p <=> adp c10h12n5o10p2 + dcdp c9h12n3o10p2 | mitochondrion | 2.7.4.13, 2.7.4.14, 2.7.4.25 | Cmpk2 | -
nucleoside-diphosphate kinase (ATP:dCDP), mitochondrial | atp c10h12n5o13p3 + dcdp c9h12n3o10p2 <=> adp c10h12n5o10p2 + dctp c9h12n3o13p3 | mitochondrion | 2.7.4.6 | Nme6 or Nme4 or Nme3 | -
dCTP diphosphatase, mitochondrial | h2o + dctp c9h12n3o13p3 => H+ + diphosphate + dcmp c9h12n3o7p | mitochondrion | 3.6.1.12, 3.6.1.65, 3.6.1.9 | Dctpp1 | -
dCTP diphosphatase, nuclear | dctp c9h12n3o13p3 + h2o => H+ + diphosphate + dcmp c9h12n3o7p | nucleus | 3.6.1.12, 3.6.1.65, 3.6.1.9 | Dctpp1 | -
dTTP diphosphatase, nuclear | dttp c10h13n2o14p3 + h2o => H+ + diphosphate + DTMP | nucleus | 3.6.1.19, 3.6.1.9 | Dctpp1 | -
deoxyuridine kinase (ATP:Deoxyuridine) | atp c10h12n5o13p3 + deoxyuridine => H+ + adp c10h12n5o10p2 + dump c9h11n2o8p | cytosol | 2.7.1.145, 2.7.1.21 | Tk1 or Tk2 | -
guanosine kinase (mitochondrial) | atp c10h12n5o13p3 + guanosine => H+ + adp c10h12n5o10p2 + gmp(3-) | mitochondrion | 2.7.1.73 | - | -
guanylate kinase (GMP:ATP), mitochondrial | atp c10h12n5o13p3 + gmp(3-) <=> adp c10h12n5o10p2 + gdp c10h12n5o11p2 | mitochondrion | 2.7.4.8 | Guk1 | -
guanylate cyclase | gtp c10h12n5o14p3 => diphosphate + 3',5'-cyclic gmp | cytosol | 4.6.1.1, 4.6.1.2 | LOC100750501 or Npr1 or Gucy2d or LOC100755503 or Gucy2c or Npr2 or Npr3 or ((Gucy1a2 or Gucy1a1) and (Gucy1b1 or LOC100752832)) | -
3',5'-cyclic-nucleotide phosphodiesterase | h2o + 3',5'-cyclic gmp => H+ + gmp c10h12n5o8p | cytosol | 3.1.4.17, 3.1.4.35 | Pde1b or Pde2a or Pde10a or Pde5a or LOC100756511 or Pde9a or Pde1a or Pde3a or Pde1c or Pde3b or (((Pde6b and Pde6a) or Pde6c) and Pde6g and Pde6d) | -
Nucleoside-Triphosphate Diphosphatase | h2o + atp c10h12n5o13p3 => H+ + amp c10h12n5o7p + diphosphate | mitochondrion | - | Itpa | -
Exodeoxyribonuclease Iii | h2o + DNA => 0.2 dgmp c10h12n5o7p + 0.3 dtmp c10h13n2o8p + 0.3 damp c10h12n5o6p + 0.2 dcmp c9h12n3o7p | cytosol | - | Rad1 or Rad9a or Trex2 or Trex1 | -
2-deoxynucleoside 5-phosphate N-hydrolase | 2 h2o + dgmp c10h12n5o7p => d-ribitol 5-phosphate + guanine | cytosol | - | Dnph1 | -
5'-nucleotidase (dGMP) | h2o + dgmp c10h12n5o7p => phosphate + deoxyguanosine | cytosol | 3.1.3.5, 3.1.3.89 | Nt5c2 or Nt5c or Nt5c1b or Nt5c1a or Nt5c3a or Nt5e | -
nucleoside-diphosphatase (GDP), Golgi apparatus | gdp c10h12n5o11p2 + h2o => H+ + gmp c10h12n5o8p + phosphate | Golgi apparatus | 3.6.1.42, 3.6.1.5, 3.6.1.6 | Entpd4 | -
nucleoside-diphosphatase (UDP), endoplasmic reticulum | h2o + udp c9h11n2o12p2 => H+ + phosphate + ump c9h11n2o9p | endoplasmic reticulum | 3.1.3.2, 3.6.1.5, 3.6.1.6 | Entpd4 or Cant1 or Entpd5 | -
nucleoside-diphosphatase (UDP), Golgi apparatus | udp c9h11n2o12p2 + h2o => H+ + phosphate + ump c9h11n2o9p | Golgi apparatus | 3.1.3.2, 3.6.1.5, 3.6.1.6 | Entpd4 | -
nucleoside-diphosphatase (UTP), extracellular | h2o + Uridine 5'-triphosphate => H+ + phosphate + udp c9h11n2o12p2 | extracellular space | 3.1.3.2, 3.6.1.15, 3.6.1.39 | Cant1 or Entpd1 or Entpd8 or Entpd3 | -
nucleoside-diphosphatase (UDP), extracellular | h2o + udp c9h11n2o12p2 => H+ + phosphate + ump c9h11n2o9p | extracellular space | 3.1.3.2, 3.6.1.5, 3.6.1.6 | Cant1 or Entpd1 or Entpd8 or Entpd3 | -
nucleoside-diphosphate kinase (ATP:GDP) | atp c10h12n5o13p3 + gdp c10h12n5o11p2 <=> adp c10h12n5o10p2 + gtp c10h12n5o14p3 | cytosol | 2.7.4.6 | LOC100765627 or Nme7 or Nme3 or Ak9 | -
nucleoside-diphosphate kinase (ATP:dIDP) | atp c10h12n5o13p3 + didp; 2'-deoxyinosine-5'-diphosphate(3-) <=> adp c10h12n5o10p2 + ditp(4-) | cytosol | 2.7.4.6 | LOC100765627 or Nme7 or Nme3 or Ak9 | -
nucleoside-diphosphate kinase (ATP:dIDP), mitochondrial | atp c10h12n5o13p3 + didp; 2'-deoxyinosine-5'-diphosphate(3-) <=> adp c10h12n5o10p2 + ditp(4-) | mitochondrion | 2.7.4.6 | Nme6 or Nme4 or Nme3 | -
nucleoside-diphosphate kinase (ATP:GDP), mitochondrial | atp c10h12n5o13p3 + gdp c10h12n5o11p2 <=> adp c10h12n5o10p2 + gtp c10h12n5o14p3 | mitochondrion | 2.7.4.6 | Nme6 or Nme4 or Nme3 | -
nucleoside-diphosphate kinase (ATP:UDP), mitochondrial | atp c10h12n5o13p3 + UDP <=> adp c10h12n5o10p2 + Uridine 5'-triphosphate | mitochondrion | 2.7.4.6 | Nme6 or Nme4 or Nme3 | -
nucleoside-diphosphate kinase (ATP:dTDP), mitochondrial | atp c10h12n5o13p3 + dtdp c10h13n2o11p2 <=> adp c10h12n5o10p2 + dttp c10h13n2o14p3 | mitochondrion | 2.7.4.6 | Nme6 or Nme4 or Nme3 | -
dTTP diphosphatase, mitochondrial | h2o + dttp c10h13n2o14p3 => H+ + diphosphate + dtmp c10h13n2o8p | mitochondrion | 3.6.1.19, 3.6.1.9 | Dctpp1 | -
nucleoside-diphosphate kinase (ATP:dGDP), mitochondrial | atp c10h12n5o13p3 + dgdp c10h12n5o10p2 <=> adp c10h12n5o10p2 + dgtp c10h12n5o13p3 | mitochondrion | 2.7.4.6 | Nme6 or Nme4 or Nme3 | -
nucleoside-diphosphate kinase (ATP:dADP), mitochondrial | atp c10h12n5o13p3 + dadp c10h12n5o9p2 <=> adp c10h12n5o10p2 + datp c10h12n5o12p3 | mitochondrion | 2.7.4.6 | Nme6 or Nme4 or Nme3 | -
nucleoside-diphosphate kinase (ATP:IDP), mitochondrial | atp c10h12n5o13p3 + idp(3-) <=> adp c10h12n5o10p2 + itp(3-) | mitochondrion | 2.7.4.6 | Nme6 or Nme4 or Nme3 | -
5'-nucleotidase (UMP), mitochondrial | h2o + ump(2-) => phosphate + uridine | mitochondrion | 3.1.3.5 | Nt5m | -
5'-nucleotidase (AMP) | amp c10h12n5o7p + h2o => phosphate + adenosine | cytosol | 3.1.3.5 | Nt5c2 or Nt5c1b or Nt5c or Nt5c1a or Nt5c3a | -
adenosine kinase | atp c10h12n5o13p3 + adenosine => amp c10h12n5o7p + H+ + adp c10h12n5o10p2 | cytosol | 2.7.1.20, 2.7.1.74 | Adk | -
5'-nucleotidase (AMP), extracellular | h2o + amp c10h12n5o7p => adenosine + phosphate | extracellular space | 3.1.3.5 | Nt5e or Nt5c | -
sulfate adenylyltransferase | atp c10h12n5o13p3 + H+ + sulfate => diphosphate + adenosine 5'-phosphosulfate | cytosol | 2.7.7.4 | Papss2 or LOC100762413 | -
adenylyl-sulfate kinase | atp c10h12n5o13p3 + adenosine 5'-phosphosulfate => H+ + adp c10h12n5o10p2 + 3'-phosphoadenosine 5'-phosphosulfate; (2r,3s,4r,5r)-5-(6-amino-9h-purin-9-yl)-4-hydroxy-2-({[(sulfonatooxy)phosphinato]oxy}methyl)oxolan-3-yl phosphate | cytosol | 2.7.1.25 | Papss2 or LOC100762413 | -
3',5'-bisphosphate nucleotidase (paps) | h2o + 3'-phosphoadenosine 5'-phosphosulfate; (2r,3s,4r,5r)-5-(6-amino-9h-purin-9-yl)-4-hydroxy-2-({[(sulfonatooxy)phosphinato]oxy}methyl)oxolan-3-yl phosphate => phosphate + adenosine 5'-phosphosulfate | cytosol | 3.1.3.7 | Bpnt1 | -
sulfate adenylyltransferase, nuclear | H+ + atp c10h12n5o13p3 + sulfate => diphosphate + 5'-adenylyl sulfate(2-) | nucleus | 2.7.7.4 | LOC100762413 or Papss2 | -
adenylyl-sulfate kinase, nuclear | atp c10h12n5o13p3 + 5'-adenylyl sulfate(2-) => H+ + adp c10h12n5o10p2 + 3'-phosphoadenosine 5'-phosphosulfate; (2r,3s,4r,5r)-5-(6-amino-9h-purin-9-yl)-4-hydroxy-2-({[(sulfonatooxy)phosphinato]oxy}methyl)oxolan-3-yl phosphate | nucleus | 2.7.1.25 | LOC100762413 or Papss2 | -
thymidine kinase (ATP:thymidine) | atp c10h12n5o13p3 + thymidine c10h14n2o5 => H+ + adp c10h12n5o10p2 + dtmp c10h13n2o8p | cytosol | 2.7.1.145, 2.7.1.21 | Tk2 or Tk1 | -
thymidine kinase (ATP:thymidine) | atp c10h12n5o13p3 + thymidine c10h14n2o5 => H+ + adp c10h12n5o10p2 + dtmp c10h13n2o8p | mitochondrion | 2.7.1.145, 2.7.1.21 | Tk2 | -
UDP-D-glucuronate decarboxylase, Golgi apparatus | H+ + udp-d-glucuronate => udp-d-xylose + co2 | Golgi apparatus | 4.1.1.35 | Uxs1 | -
UMP Kinase, mitochondrial | atp c10h12n5o13p3 + ump(2-) <=> adp c10h12n5o10p2 + UDP | mitochondrion | 2.7.4.14, 2.7.4.22, 2.7.4.4 | Cmpk2 | -
deoxyuridine kinase (ATP:Deoxyuridine), mitochondrial | atp c10h12n5o13p3 + deoxyuridine => H+ + adp c10h12n5o10p2 + dump c9h11n2o8p | mitochondrion | 2.7.1.145, 2.7.1.21 | Tk2 | -
5'-nucleotidase (dUMP),mitochondrial | h2o + dump c9h11n2o8p => phosphate + deoxyuridine | mitochondrion | 3.1.3.5, 3.1.3.89 | Nt5m | -
uridylate kinase (dUMP), mitochondrial | atp c10h12n5o13p3 + dump c9h11n2o8p <=> adp c10h12n5o10p2 + dudp c9h11n2o11p2 | mitochondrion | 2.7.4.13, 2.7.4.4, 2.7.4.9 | Cmpk2 or Dtymk | -
nucleoside-diphosphate kinase (ATP:dUDP), mitochondrial | atp c10h12n5o13p3 + dudp c9h11n2o11p2 <=> adp c10h12n5o10p2 + dutp c9h11n2o14p3 | mitochondrion | 2.7.4.6 | Nme6 or Nme4 or Nme3 | -
dUTP diphosphatase | h2o + dutp c9h11n2o14p3 => H+ + diphosphate + dump c9h11n2o8p | mitochondrion | 3.6.1.-, 3.6.1.23, 3.6.1.9 | Dut or Itpa | -
nucleoside-diphosphate kinase (ATP:IDP) | atp c10h12n5o13p3 + idp c10h11n4o11p2 <=> adp c10h12n5o10p2 + itp c10h11n4o14p3 | cytosol | 2.7.4.6 | LOC100765627 or Nme7 or Nme3 or Ak9 | -
uridine kinase (ITP:Uridine) | itp c10h11n4o14p3 + uridine => H+ + idp c10h11n4o11p2 + ump c9h11n2o9p | cytosol | 2.7.1.48 | Uck1 or Uck2 | -